KBase model GCF_000317105.1: D-Glutamine and D-glutamate metabolism
Organism: Oxynema acuminatum PCC 6304
3 reactions and 3 genes.
The model file names no subsystems; reactions are grouped by the subsystem or pathway that their identifiers have in BiGG, VMH, KEGG or MetaCyc, so a group may be only a fragment of its pathway.

reaction | equation | compartment | EC | gene rule | PMID
rxn02286_c0: UDP-N-acetylmuramate:L-alanine ligase (ADP-forming) | ATP + L-Alanine + UDP-MurNAc => ADP + Phosphate + H+ + UDP-N-acetylmuramoyl-L-alanine | cytosol | 6.3.2.8 | OSCIL6304_RS02955 | -
rxn02008_c0: UDP-N-acetylmuramoyl-L-alanine:D-glutamate ligase(ADP-forming) | ATP + D-Glutamate + UDP-N-acetylmuramoyl-L-alanine => ADP + Phosphate + H+ + UDP-N-acetylmuramoyl-L-alanyl-D-glutamate | cytosol | 6.3.2.9 | OSCIL6304_RS11620 | -
rxn00193_c0: glutamate racemase | L-Glutamate <=> D-Glutamate | cytosol | 5.1.1.3 | OSCIL6304_RS20465 | -

Genes: OSCIL6304_RS02955, OSCIL6304_RS11620, OSCIL6304_RS20465